One subsystem of iCN718 strain model 470.1738, a genome-scale metabolic model of Acinetobacter baumannii strain 470.1738: 11 reactions and 14 genes.

- 2-Oxoglutarate + N-Succinyl-LL-2,6-diaminoheptanedioate <=> L-Glutamate + N-Succinyl-2-L-amino-6-oxoheptanedioate in the cytosol. Succinyldiaminopimelate transaminase (EC 2.6.1.17), encoded by ABAYE2181.
- H2O + N-Succinyl-LL-2,6-diaminoheptanedioate => LL-2,6-Diaminoheptanedioate + Succinate in the cytosol. Succinyl-diaminopimelate desuccinylase (EC 3.5.1.18), encoded by ABAYE0676.
- LL-2,6-Diaminoheptanedioate <=> Meso-2,6-Diaminoheptanedioate in the cytosol. Diaminopimelate epimerase (EC 5.1.1.7), encoded by ABAYE0861.
- Meso-2,6-Diaminoheptanedioate + H+ => CO2 + L-Lysine in the cytosol. Diaminopimelate decarboxylase (EC 4.1.1.20), encoded by ABAYE0860.
- ATP C10H12N5O13P3 + L-Lysine + TRNA(Lys) => AMP C10H12N5O7P + L-Lysine-tRNA (Lys) + Diphosphate in the cytosol. Lysyl-tRNA synthetase (EC 6.1.1.6), encoded by ABAYE0854 or ABAYE2794.
- L-Aspartate 4-semialdehyde + Pyruvate => 2,3-Dihydrodipicolinate + 2 H2O + H+ in the cytosol. Dihydrodipicolinate synthase, encoded by ABAYE0058 or ABAYE2388 or ABAYE2878 or ABAYE3671.
- 2,3-Dihydrodipicolinate + H+ + NADH => NAD+ + 2,3,4,5-Tetrahydrodipicolinate in the cytosol. Dihydrodipicolinate reductase (NADH) reversible (EC 1.3.1.26), encoded by ABAYE0036.
- H2O + Succinyl-CoA + 2,3,4,5-Tetrahydrodipicolinate => CoA + N-Succinyl-2-L-amino-6-oxoheptanedioate in the cytosol. Tetrahydrodipicolinate succinylase (EC 2.3.1.117), encoded by ABAYE0923.
- 2,3-Dihydrodipicolinate + H+ + NADPH => NADP+ + 2,3,4,5-Tetrahydrodipicolinate in the cytosol. Dihydrodipicolinate reductase (NADPH) (EC 1.3.1.26), encoded by ABAYE0036.
- L-Aspartate 4-semialdehyde + H+ + NADH <=> L-Homoserine + NAD+ in the cytosol. Homoserine dehydrogenase  NADH   irreversible (EC 1.1.1.3), encoded by ABAYE1937 or ABAYE3530.
- L-Homoserine + NADP+ <=> L-Aspartate 4-semialdehyde + H+ + NADPH in the cytosol. Homoserine dehydrogenase (NADPH) (EC 1.1.1.3), encoded by ABAYE1937 or ABAYE3530.

Subsystem: Lysine biosynthesis